NT5068 (franciscozorrilla/melanie_screen_GEMs): Methionine Metabolism
Organism: an organism or community that the file does not name
23 reactions and 15 genes.
The model file names no subsystems; reactions are grouped by the subsystem or pathway that their identifiers have in BiGG, VMH, KEGG or MetaCyc, so a group may be only a fragment of its pathway.

- Acetyl-CoA + L-Homoserine <-> Coenzyme A + O Acetyl L homoserine in the cytosol. Homoserine O trans acetylase (EC 2.3.1.31), encoded by NZ_CP019962_1_1947 or NZ_CP019962_1_775.
- Hydrogen sulfide + O Acetyl L homoserine -> Acetate + H+ + L-Homocysteine in the cytosol. O acetylhomoserine  thiol  lyase (EC 2.5.1.49), encoded by NZ_CP019962_1_1645 or NZ_CP019962_1_775.
- S-Adenosyl-L-homocysteine + H2O <-> Adenosine + L-Homocysteine in the cytosol. Adenosylhomocysteinase (EC 3.3.1.1), no gene assigned.
- 5-Methyltetrahydrofolate + L-Homocysteine -> H+ + L-Methionine + 5,6,7,8-Tetrahydrofolate in the cytosol. Methionine synthase (EC 2.1.1.13), encoded by NZ_CP019962_1_1640 or NZ_CP019962_1_3329 or NZ_CP019962_1_436.
- ATP + H2O + L-Methionine -> S-Adenosyl-L-methionine + Phosphate + Diphosphate in the cytosol. Methionine adenosyltransferase (EC 2.5.1.6), encoded by NZ_CP019962_1_2794.
- S-Adenosyl-L-methionine + Cytosine <-> S-Adenosyl-L-homocysteine + H+ + 5-Methylcytosine in the cytosol. Cytosine 5 methyltransferase (EC 2.1.1.37), no gene assigned.
- S-Adenosyl-L-homocysteine + H2O -> Adenine + S-Ribosyl-L-homocysteine in the cytosol. S-adenosylhomocysteine nucleosidase (EC 3.2.2.9), encoded by NZ_CP019962_1_1206.
- S-Ribosyl-L-homocysteine -> 4,5-dihydroxy-2,3-pentanedione + L-Homocysteine in the cytosol. S-ribosylhomocysteine cleavage enzyme (EC 4.4.1.21), encoded by NZ_CP019962_1_1950.
- 4,5-dihydroxy-2,3-pentanedione -> H2O + 4-hydroxy-5-methyl-3(2H)-furanone in the cytosol. 4,5-dihydroxy-2,3-pentanedione cyclization (spontaneous), spontaneous (no gene).
- 4,5-dihydroxy-2,3-pentanedione -> (2R,4S)-2-methyl-2,4-dihydroxydihydrofuran-3-one in the cytosol. 4,5-dihydroxy-2,3-pentanedione cyclization (spontaneous), spontaneous (no gene).
- H2O + (2R,4S)-2-methyl-2,4-dihydroxydihydrofuran-3-one -> (2R,4S)-2-methyl-2,3,3,4-tetrahydroxytetrahydrofuran in the cytosol. (2R,4S)-2-methyl-2,3,3,4-tetrahydroxytetrahydrofuran synthesis (spontaneous), spontaneous (no gene).
- H2O + L-Methionine -> 2-Oxobutanoate + Ammonium + Methanethiol in the cytosol. Methionine g lyase (EC 4.4.1.11), encoded by NZ_CP019962_1_3923.
- Hydrogen peroxide + L-Methionine -> H2O + L-Methionine Sulfoxide in the cytosol. Methionine oxidation (spontaneous), spontaneous (no gene).
- L-Methionine Sulfoxide + Reduced thioredoxin -> H2O + L-Methionine + Oxidized thioredoxin in the cytosol. L-methionine-S-oxide reductase (EC 1.8.4.14), encoded by NZ_CP019962_1_1883 or NZ_CP019962_1_3930 or NZ_CP019962_1_583 or (NZ_CP019962_1_3930 and NZ_CP019962_1_583).
- Hydrogen peroxide + L-Methionine -> H2O + L-methionine-R-sulfoxide in the cytosol. Methionine oxidation 2 (spontaneous), spontaneous (no gene).
- L-methionine-R-sulfoxide + Reduced thioredoxin -> H2O + L-Methionine + Oxidized thioredoxin in the cytosol. L-methionine-R-sulfoxide reductase (EC 1.8.4.14), encoded by NZ_CP019962_1_1883 or NZ_CP019962_1_583.
- L-Cysteine + O Acetyl L homoserine -> Acetate + L-Cystathionine + H+ in the cytosol. Metb1 (EC 2.5.1.48), encoded by NZ_CP019962_1_1645.
- L-Cystathionine + H2O -> 2-Oxobutanoate + L-Cysteine + Ammonium in the cytosol. Cystathionine g lyase (EC 4.4.1.1), encoded by NZ_CP019962_1_1645.
- L-Cysteine + O-Succinyl-L-homoserine -> L-Cystathionine + H+ + Succinate in the cytosol. O-succinylhomoserine lyase (L-cysteine) (EC 2.5.1.48), encoded by NZ_CP019962_1_1645.
- L-Cystathionine + H2O -> L-Homocysteine + Ammonium + Pyruvate in the cytosol. Cystathionine b-lyase (EC 4.4.1.8), encoded by NZ_CP019962_1_1644 or NZ_CP019962_1_1645.
- L-Homoserine + Succinyl-CoA -> Coenzyme A + O-Succinyl-L-homoserine in the cytosol. Homoserine O-succinyltransferase (EC 2.3.1.46), encoded by NZ_CP019962_1_773.
- Hydrogen sulfide + O-Succinyl-L-homoserine -> H+ + L-Homocysteine + Succinate in the cytosol. O-succinylhomoserine lyase (H2S) (EC 2.5.1.48), encoded by NZ_CP019962_1_1645 or NZ_CP019962_1_775.
- H2O + O-Succinyl-L-homoserine -> 2-Oxobutanoate + H+ + Ammonium + Succinate in the cytosol. O succinylhomoserine lyase  elimination   reversible (EC 4.2.99.9), encoded by NZ_CP019962_1_1645.

Genes: NZ_CP019962_1_1206, NZ_CP019962_1_1645, NZ_CP019962_1_775, NZ_CP019962_1_1644, NZ_CP019962_1_1947, NZ_CP019962_1_773, NZ_CP019962_1_2794, NZ_CP019962_1_3923, NZ_CP019962_1_1640, NZ_CP019962_1_3329, NZ_CP019962_1_436, NZ_CP019962_1_1883, NZ_CP019962_1_3930, NZ_CP019962_1_583, NZ_CP019962_1_1950